SRR9222209.asm1 (Gibbons-Lab/2021_microbiome_course_data): Cell Envelope Biosynthesis, Cellulose Metabolism
Organism: an organism or community that the file does not name
3 reactions and 1 gene.
The model file names no subsystems; reactions are grouped by the subsystem or pathway that their identifiers have in BiGG, VMH, KEGG or MetaCyc, so a group may be only a fragment of its pathway.

reaction | equation | compartment | EC | gene rule | PMID
CELLS: Cellulose synthase  UDP forming | H2O [cytosol] + 4 UDPglucose [cytosol] -> Cellulose (n=4 repeating units) [periplasm] + 4 H+ [cytosol] + 4 UDP [cytosol] | several | - | - | -
CELASEpp: Endo 1 4 D glucanase cellolose | Cellulose (n=4 repeating units) + H2O -> 2 Cellobiose | periplasm | - | - | -
BGLApp: Beta glucosidase  periplasmic | Cellobiose + H2O -> 2 D-Glucose | periplasm | - | k141_104_18 | -